One subsystem of SRR9220647.asm1 (Gibbons-Lab/2021_microbiome_course_data), a genome-scale metabolic model of an organism or community that the file does not name: 11 reactions and 14 genes.
The model file names no subsystems; reactions are grouped by the subsystem or pathway that their identifiers have in BiGG, VMH, KEGG or MetaCyc, so a group may be only a fragment of its pathway.

reaction | equation | compartment | EC | gene rule | PMID
D-serine dehydrogenase | NADP+ + D-Serine <-> 2-Aminomalonate semialdehyde + H+ + NADPH | cytosol | - | k141_156_8 or k141_93_66 | -
L-serine dehydrogenase | NADP+ + L-Serine <-> 2-Aminomalonate semialdehyde + H+ + NADPH | cytosol | 1.1.1.276 | k141_156_8 or k141_93_66 | -
Glycerate kinase | ATP + (R)-Glycerate -> D-Glycerate 2-phosphate + ADP + H+ | cytosol | 2.7.1.165, 2.7.1.31 | k141_20_50 | -
Phosphoglycerate dehydrogenase | 3-Phospho-D-glycerate + NAD+ -> 3-Phosphohydroxypyruvate + H+ + NADH | cytosol | 1.1.1.95 | k141_77_8 | -
Phosphoserine transaminase | 3-Phosphohydroxypyruvate + L-Glutamate -> 2-Oxoglutarate + O-Phospho-L-serine | cytosol | 2.6.1.52 | - | -
Phosphoserine phosphatase (L-serine) | H2O + O-Phospho-L-serine -> Phosphate + L-Serine | cytosol | 3.1.3.3 | k141_139_5 or k141_168_11 or k141_201_2 | -
Glycine hydroxymethyltransferase, reversible | L-Serine + 5,6,7,8-Tetrahydrofolate <-> Glycine + H2O + 5,10-Methylenetetrahydrofolate | cytosol | 2.1.2.1 | k141_28_43 | -
Glycine C-acetyltransferase | Acetyl-CoA + Glycine <-> L-2-Amino-3-oxobutanoate + CoA | cytosol | 2.3.1.29, 2.3.1.37 | k141_66_34 | -
L-serine deaminase | L-Serine -> Ammonium + Pyruvate | cytosol | 4.3.1.15, 4.3.1.17, 4.3.1.19 | k141_155_57 or k141_66_29 or (k141_155_57 and k141_155_58) | -
D-serine deaminase | D-Serine -> Ammonium + Pyruvate | cytosol | 4.3.1.18 | k141_66_29 | -
L-threonine dehydrogenase | NAD+ + L-Threonine -> L-2-Amino-3-oxobutanoate + H+ + NADH | cytosol | 1.1.1.103 | k141_14_11 or k141_66_33 | -

Genes: k141_156_8, k141_93_66, k141_28_43, k141_66_34, k141_20_50, k141_77_8, k141_139_5, k141_168_11, k141_201_2, k141_66_29, k141_155_57, k141_155_58, k141_14_11, k141_66_33

Subsystem: Glycine and Serine Metabolism